FNEB6-bin-6 (celawson87/reverseEcology): Carbon fixation in photosynthetic organisms
Organism: an organism or community that the file does not name
4 reactions and 8 genes.
The model file names no subsystems; reactions are grouped by the subsystem or pathway that their identifiers have in BiGG, VMH, KEGG or MetaCyc, so a group may be only a fragment of its pathway.

1. ATP:D-ribulose-5-phosphate 1-phosphotransferase (rxn01111_c), EC 2.7.1.19
   ATP + D-Ribulose5-phosphate <=> ADP + H+ + D-Ribulose 1,5-bisphosphate  (cytosol)
   Genes: FNEB6-bin-6_CDS_5391 or FNEB6-bin-6_CDS_5552

2. Sedoheptulose 1,7-bisphosphate D-glyceraldehyde-3-phosphate-lyase (rxn01334_c), EC 4.1.2.-, 4.1.2.13
   Sedoheptulose 1,7-bisphosphate <=> Glycerone-phosphate + D-Erythrose4-phosphate  (cytosol)
   Genes: FNEB6-bin-6_CDS_6058

3. D Fructose 6 phosphate D glyceraldehyde 3 phosphate glycolaldehyde transferase (rxn00785_c), EC 2.2.1.1
   D-fructose-6-phosphate + Glyceraldehyde3-phosphate <=> D-Xylulose5-phosphate + D-Erythrose4-phosphate  (cytosol)
   Genes: FNEB6-bin-6_CDS_7442 or FNEB6-bin-6_CDS_7627 or FNEB6-bin-6_CDS_7628

4. Sedoheptulose 1,7-bisphosphate 1-phosphohydrolase (rxn01345_c), EC 3.1.3.11, 3.1.3.37
   H2O + Sedoheptulose 1,7-bisphosphate => Phosphate + Sedoheptulose7-phosphate  (cytosol)
   Genes: FNEB6-bin-6_CDS_7906 or FNEB6-bin-6_CDS_7818

Genes: FNEB6-bin-6_CDS_5391, FNEB6-bin-6_CDS_5552, FNEB6-bin-6_CDS_6058, FNEB6-bin-6_CDS_7906, FNEB6-bin-6_CDS_7818, FNEB6-bin-6_CDS_7442, FNEB6-bin-6_CDS_7627, FNEB6-bin-6_CDS_7628